One subsystem of B_producta (DriesClose/Validation-PaRMMoSaHN), a genome-scale metabolic model of an organism or community that the file does not name: 3 reactions.

- ATP + CoA + Acetate => PPi + H+ + AMP + Acetyl-CoA in the cytosol. Acetate:CoA ligase (AMP-forming) (EC 6.2.1.1), no gene assigned.
- ATP + Acetate => PPi + Acetyl adenylate in the cytosol. ATP:acetate adenylyltransferase (EC 6.2.1.1), no gene assigned.
- CoA + Acetyl adenylate => H+ + AMP + Acetyl-CoA in the cytosol. acetyl adenylate:CoA acetyltransferase (EC 6.2.1.1), no gene assigned.

Subsystem: adlupulone and adhumulone biosynthesis